One subsystem of 1033730.6 (emmamglass/ProbioticsAndWomensHealth), a genome-scale metabolic model of Aeromicrobium massiliense JC14: 26 reactions and 28 genes.
The model file names no subsystems; reactions are grouped by the subsystem or pathway that their identifiers have in BiGG, VMH, KEGG or MetaCyc, so a group may be only a fragment of its pathway.
Gene identifiers with a prefix, such as mdv:C5Q96_00430, appear to be sequence matches in KEGG and can belong to other species.

1. 2-keto-4-methylthiobutyrate transamination, EC 2.6.1.5, 2.6.1.57
   4-methylthio 2-oxobutyrate + L-Glutamate <-> 2-Oxoglutarate + L-Methionine  (cytosol)
   Genes: mdv:C5Q96_00430

2. 5-Methyltetrahydrofolate:L-homocysteine S-methyltransferase, EC 2.1.1.13
   Homocysteine + 5-Methyltetrahydrofolate <-> L-Methionine + Tetrahydrofolate  (cytosol)
   Genes: mik:FOE78_13375 or daa:AKL17_2636

3. Methionine Adenosyltransferase, EC 2.5.1.6
   H2O + ATP + L-Methionine -> Phosphate + PPi + S-Adenosyl-L-methionine + H+  (cytosol)
   Genes: aez:C3E78_10175

4. DNA (cytosine-5-)-methyltransferase, EC 2.1.1.37
   DNA cytosine + S-Adenosyl-L-methionine <-> DNA 5-methylcytosine + S-Adenosyl-homocysteine + H+  (cytosol)
   Genes: ank:AnaeK_3948 or nhi:B1s21160_02085

5. S-Adenosyl-L-homocysteine homocysteinylribohydrolase, EC 3.2.2.9
   H2O + S-Adenosyl-homocysteine <-> S-Ribosylhomocysteine + Adenine  (cytosol)
   Genes: muz:H4N58_14875

6. 5'-methylthioadenosine nucleosidase, EC 3.2.2.16, 3.2.2.9
   5-Methylthioadenosine + H2O <-> 5-Methylthio-D-ribose + Adenine  (cytosol)
   Genes: muz:H4N58_14875

7. S-Methyl-5'-Thioadenosine:Phosphate S-Methyl-5-Thio-Alpha-D-Ribosyl-Transferase, EC 2.4.2.28
   methylthioribose-1-phosphate + Adenine -> Phosphate + 5-Methylthioadenosine  (cytosol)
   Genes: tmr:Tmar_1098

8. Putrescine Aminopropyltransferase, EC 2.5.1.16
   S-Adenosylmethioninamine + Putrescine <-> Spermidine + H+ + 5-Methylthioadenosine  (cytosol)
   Genes: adk:Alide2_0816 or odi:ODI_R0484

9. S-Adenosylmethioninamine:Spermidine 3-Aminopropyltransferase, EC 2.5.1.16, 2.5.1.22
   Spermine + H+ + 5-Methylthioadenosine <-> Spermidine + S-Adenosylmethioninamine  (cytosol)
   Genes: adk:Alide2_0816 or odi:ODI_R0484

10. ADENOSYLHOMOCYSTEINASE-RXN, EC 3.3.1.1
   H2O + S-Adenosyl-homocysteine <-> Homocysteine + Adenosine  (cytosol)
   Genes: muz:H4N58_15495

11. 5-Methyltetrahydropteroyltriglutamate---Homocysteine S-Methyltransferase, EC 2.1.1.14
   Homocysteine + 5-Methyltetrahydropteroyltri-L-glutamate -> L-Methionine + Tetrahydropteroyltri-L-glutamate  (cytosol)
   Genes: gry:D7I44_01340

12. Serine Acetyltransferase, EC 2.3.1.30
   Acetyl-CoA + L-Serine <-> CoA + O-Acetyl-L-serine  (cytosol)
   Genes: hyl:LPB072_16610 or sphs:ETR14_13980

13. O3-Acetyl-L-serine acetate-lyase (adding hydrogen sulfide), EC 2.5.1.47, 2.5.1.48
   O-Acetyl-L-serine + H2S2O3 <-> S-sulfocysteine + Acetate + H+  (cytosol)
   Genes: atw:C0099_06345

14. Cysteine Synthase, EC 2.5.1.47, 2.5.1.65
   H2S + O-Acetyl-L-serine -> Acetate + L-Cysteine  (cytosol)
   Genes: pfla:Pflav_073950 or aer:AERYTH_03195

15. O-Acetyl-L-Homoserine Succinate-Lyase (Adding Cysteine), EC 2.5.1.48
   O-Acetyl-L-homoserine + L-Cysteine -> Acetate + H+ + Cystathionine  (cytosol)
   Genes: aer:AERYTH_11340 or aer:AERYTH_10145

16. O-Succinylhomoserine (Thiol)-Lyase, EC 2.5.1.48, 4.2.99.9
   L-Cysteine + O-Succinyl-L-homoserine -> (2R)-2-azaniumyl-4-{[(2R)-2-azaniumyl-2-carboxylatoethyl]sulfanyl}butanoate + Succinate + H+  (cytosol)
   Genes: aer:AERYTH_11340 or aer:AERYTH_10145

17. Beta-cystathionase, EC 4.4.1.8
   H2O + (2R)-2-azaniumyl-4-{[(2R)-2-azaniumyl-2-carboxylatoethyl]sulfanyl}butanoate -> NH3 + Pyruvate + Homocysteine  (cytosol)
   Genes: fno:Fnod_0217

18. 3-Mercaptopyruvate:cyanide sulfurtransferase, EC 2.8.1.2
   Mercaptopyruvate + Sulfite <-> Pyruvate + H2S2O3  (cytosol)
   Genes: strm:M444_23265 or rop:ROP_30000 or bra:BRADO1848 or aer:AERYTH_14280

19. L-Cystine L-Cysteine-Lyase (Deaminating), EC 4.4.1.1, 4.4.1.8
   L-Cystine + H2O <-> Thiocysteine + NH3 + Pyruvate  (cytosol)
   Genes: fno:Fnod_0217

20. L-cysteate bisulfite-lyase (deaminating), EC 4.4.1.25
   H2O + L-Cysteate <-> NH3 + Pyruvate + Sulfite  (cytosol)
   Genes: kphy:AOZ06_21100

21. L-Cysteine Hydrogen-Sulfide-Lyase (Deaminating; Pyruvate-Forming), EC 4.1.99.1, 4.4.1.1, 4.4.1.28
   H2O + L-Cysteine -> H2S + NH3 + Pyruvate + H+  (cytosol)
   Genes: fno:Fnod_0217

22. O-Acetyl-L-Homoserine:Hydrogen Sulfide S-(3-Amino-3-Carboxypropyl)Transferase, EC 2.5.1.49, 4.2.99.10
   H2S + O-Acetyl-L-homoserine -> Acetate + Homocysteine  (cytosol)
   Genes: aeb:C6I20_16155

23. (R)-2-hydroxyacid:NAD+ oxidoreductase, EC 1.1.1.272, 1.1.1.337
   (2R)-3-Sulfolactate + NAD <-> 3-Sulfopyruvate + NADH + H+  (cytosol)
   Genes: aer:AERYTH_03930

24. Homoserine O-Succinyltransferase, EC 2.3.1.46
   Succinyl-CoA + L-Homoserine -> CoA + O-Succinyl-L-homoserine  (cytosol)
   Genes: aef:GEV26_17290

25. METBALT-RXN, EC 2.5.1.48, 4.3.1.-
   O-Succinyl-L-homoserine + H2O -> NH3 + Succinate + H+ + 2-Oxobutyrate  (cytosol)
   Genes: aer:AERYTH_11340 or aer:AERYTH_10145

26. Acetyl-CoA:L-homoserine O-acetyltransferase, EC 2.3.1.31
   Acetyl-CoA + L-Homoserine -> CoA + O-Acetyl-L-homoserine  (cytosol)
   Genes: aef:GEV26_17290

Genes: strm:M444_23265, rop:ROP_30000, bra:BRADO1848, aer:AERYTH_14280, aer:AERYTH_11340, aer:AERYTH_10145, mik:FOE78_13375, daa:AKL17_2636, atw:C0099_06345, mdv:C5Q96_00430, hyl:LPB072_16610, sphs:ETR14_13980, muz:H4N58_14875, aer:AERYTH_03930, fno:Fnod_0217, ank:AnaeK_3948, nhi:B1s21160_02085, aeb:C6I20_16155, adk:Alide2_0816, odi:ODI_R0484, aef:GEV26_17290, kphy:AOZ06_21100, aez:C3E78_10175, gry:D7I44_01340, pfla:Pflav_073950, aer:AERYTH_03195, muz:H4N58_15495, tmr:Tmar_1098

Subsystem: Cysteine and methionine metabolism